# Microbial metabolism in diverse environments - Subdoligranulum variabile
KEGG pathway svj01120
Organism: Subdoligranulum variabile (Prokaryotes > Bacteria > Clostridia > Subdoligranulum)
Projected from a reference pathway through KEGG orthologs, so not all of it need apply to this organism.
Class: Pathway map

## Pentose phosphate pathway, non-oxidative phase, fructose-6P => ribose-5P (module M00007, complete in this genome)
1. D-Fructose 6-phosphate + D-Glyceraldehyde 3-phosphate <=> D-Erythrose 4-phosphate + D-Xylulose 5-phosphate (R01067, EC 2.2.1.1). Catalysed by transketolase: NQ490_05400, NQ490_05405, NQ490_05615, NQ490_05620, NQ490_08335, NQ490_08340, NQ490_09260, NQ490_09265, NQ490_09460, NQ490_09465.
2. D-Erythrose 4-phosphate + D-Fructose 6-phosphate <=> Sedoheptulose 7-phosphate + D-Glyceraldehyde 3-phosphate. Sedoheptulose 7-phosphate + D-Glyceraldehyde 3-phosphate <=> D-Erythrose 4-phosphate + D-Fructose 6-phosphate (R08575, EC 2.2.1.2). Catalysed by transaldolase: fsa (NQ490_05410), fsa (NQ490_05625), fsa (NQ490_09270).
3. Sedoheptulose 7-phosphate + D-Glyceraldehyde 3-phosphate <=> D-Ribose 5-phosphate + D-Xylulose 5-phosphate (R01641, EC 2.2.1.1). Catalysed by transketolase: NQ490_05400, NQ490_05405, NQ490_05615, NQ490_05620, NQ490_08335, NQ490_08340, NQ490_09260, NQ490_09265, NQ490_09460, NQ490_09465.
4. D-Xylulose 5-phosphate <=> D-Ribulose 5-phosphate. D-Ribulose 5-phosphate <=> D-Xylulose 5-phosphate (R01529, EC 5.1.3.1). Catalysed by ribulose-phosphate 3-epimerase: NQ490_05605, NQ490_09255, rpe (NQ490_11950).
5. D-Ribulose 5-phosphate <=> D-Ribose 5-phosphate. D-Ribose 5-phosphate <=> D-Ribulose 5-phosphate (R01056, EC 5.3.1.6). Catalysed by ribose 5-phosphate isomerase B: rpiB (NQ490_05610), rpiB (NQ490_11605).

## Phosphate acetyltransferase-acetate kinase pathway, acetyl-CoA => acetate (module M00579, complete in this genome)
1. Acetyl-CoA <=> Acetyl phosphate. Acetyl-CoA + Orthophosphate <=> CoA + Acetyl phosphate (R00230, EC 2.3.1.8). Catalysed by phosphate acetyltransferase: pta (NQ490_00590).
2. Acetyl phosphate <=> Acetate. ATP + Acetate <=> ADP + Acetyl phosphate (R00315, EC 2.7.2.1). Catalysed by acetate kinase: NQ490_13465.

## Reductive pentose phosphate cycle (Calvin cycle) (module M00165, partly present)
1. CO2 + D-Ribulose 1,5-bisphosphate <=> 3-Phospho-D-glycerate. Reaction R00024. No gene is listed for this step.
2. 3-Phospho-D-glycerate <=> 3-Phospho-D-glyceroyl phosphate. ATP + 3-Phospho-D-glycerate <=> ADP + 3-Phospho-D-glyceroyl phosphate (R01512, EC 2.7.2.3). Catalysed by phosphoglycerate kinase: NQ490_03555.
3. 3-Phospho-D-glyceroyl phosphate <=> D-Glyceraldehyde 3-phosphate. D-Glyceraldehyde 3-phosphate + Orthophosphate + NAD+ <=> 3-Phospho-D-glyceroyl phosphate + NADH + H+ (R01061, EC 1.2.1.12). Catalysed by glyceraldehyde 3-phosphate dehydrogenase (phosphorylating): gap (NQ490_04040).
4. D-Glyceraldehyde 3-phosphate <=> Glycerone phosphate (R01015, EC 5.3.1.1). Catalysed by triosephosphate isomerase (TIM): tpiA (NQ490_03550).
5. D-Glyceraldehyde 3-phosphate + Glycerone phosphate <=> D-Fructose 1,6-bisphosphate. D-Fructose 1,6-bisphosphate <=> Glycerone phosphate + D-Glyceraldehyde 3-phosphate (R01068, EC 4.1.2.13). Catalysed by fructose-bisphosphate aldolase, class II: NQ490_05465, fba (NQ490_12040).
6. D-Fructose 1,6-bisphosphate <=> D-Fructose 6-phosphate. D-Fructose 1,6-bisphosphate + H2O <=> D-Fructose 6-phosphate + Orthophosphate (R00762, EC 3.1.3.11). Catalysed by fructose-1,6-bisphosphatase III: NQ490_06450.
7. D-Fructose 6-phosphate + D-Glyceraldehyde 3-phosphate <=> D-Erythrose 4-phosphate + D-Xylulose 5-phosphate. Reaction R01067 (NQ490_05400, NQ490_05405, NQ490_05615, NQ490_05620, NQ490_08335, NQ490_08340, NQ490_09260, NQ490_09265, NQ490_09460, NQ490_09465), as in step 1 of module M00007.
8. D-Erythrose 4-phosphate + Glycerone phosphate <=> Sedoheptulose 1,7-bisphosphate. Sedoheptulose 1,7-bisphosphate <=> Glycerone phosphate + D-Erythrose 4-phosphate (R01829, EC 4.1.2.13). Catalysed by fructose-bisphosphate aldolase, class II: NQ490_05465, fba.
9. From the product of step 7: D-Erythrose 4-phosphate + D-Fructose 6-phosphate <=> Sedoheptulose 7-phosphate + D-Glyceraldehyde 3-phosphate. Reaction R08575 (fsa), as in step 2 of module M00007.
10. From the product of step 8: Sedoheptulose 1,7-bisphosphate <=> Sedoheptulose 7-phosphate. Reaction R01845. No gene is listed for this step.
11. Sedoheptulose 7-phosphate + D-Glyceraldehyde 3-phosphate <=> D-Ribose 5-phosphate + D-Xylulose 5-phosphate. Reaction R01641 (NQ490_05400, NQ490_05405, NQ490_05615, NQ490_05620, NQ490_08335, NQ490_08340, NQ490_09260, NQ490_09265, NQ490_09460, NQ490_09465), as in step 3 of module M00007.
12. D-Ribose 5-phosphate <=> D-Ribulose 5-phosphate. Reaction R01056 (rpiB), as in step 5 of module M00007.
13. From the product of step 11: D-Xylulose 5-phosphate <=> D-Ribulose 5-phosphate. Reaction R01529 (NQ490_05605, NQ490_09255, rpe), as in step 4 of module M00007.
14. D-Ribulose 5-phosphate <=> D-Ribulose 1,5-bisphosphate. Reaction R01523. No gene is listed for this step.

## Pentose phosphate pathway (Pentose phosphate cycle) (module M00004, partly present)
1. beta-D-Glucose 6-phosphate <=> D-Glucono-1,5-lactone 6-phosphate. Reaction R02736 or R10907. No gene is listed for this step.
2. D-Glucono-1,5-lactone 6-phosphate <=> 6-Phospho-D-gluconate. Reaction R02035. No gene is listed for this step.
3. 6-Phospho-D-gluconate <=> D-Ribulose 5-phosphate. Reaction R01528 or R10221. No gene is listed for this step.
4. D-Ribulose 5-phosphate <=> D-Xylulose 5-phosphate. Reaction R01529 (NQ490_05605, NQ490_09255, rpe), as in step 4 of module M00007.
5. From the product of step 3: D-Ribulose 5-phosphate <=> D-Ribose 5-phosphate. Reaction R01056 (rpiB), as in step 5 of module M00007.
6. D-Ribose 5-phosphate + D-Xylulose 5-phosphate <=> Sedoheptulose 7-phosphate + D-Glyceraldehyde 3-phosphate. Reaction R01641 (NQ490_05400, NQ490_05405, NQ490_05615, NQ490_05620, NQ490_08335, NQ490_08340, NQ490_09260, NQ490_09265, NQ490_09460, NQ490_09465), as in step 3 of module M00007.
7. Sedoheptulose 7-phosphate + D-Glyceraldehyde 3-phosphate <=> D-Erythrose 4-phosphate + D-Fructose 6-phosphate. Reaction R08575 (fsa), as in step 2 of module M00007.
8. D-Erythrose 4-phosphate + D-Xylulose 5-phosphate <=> D-Fructose 6-phosphate + D-Glyceraldehyde 3-phosphate. Reaction R01067 (NQ490_05400, NQ490_05405, NQ490_05615, NQ490_05620, NQ490_08335, NQ490_08340, NQ490_09260, NQ490_09265, NQ490_09460, NQ490_09465), as in step 1 of module M00007.
9. D-Fructose 6-phosphate <=> alpha-D-Glucose 6-phosphate. alpha-D-Glucose 6-phosphate <=> D-Fructose 6-phosphate (R13199, EC 5.3.1.9). Catalysed by glucose-6-phosphate isomerase: NQ490_00360.
10. alpha-D-Glucose 6-phosphate <=> beta-D-Glucose 6-phosphate (R02739, EC 5.3.1.9). Catalysed by glucose-6-phosphate isomerase: NQ490_00360.

## Further reactions
Acetyl-CoA <=> Malonyl-CoA. ATP + Acetyl-CoA + HCO3- <=> ADP + Orthophosphate + Malonyl-CoA (R00742, EC 6.4.1.2). Catalysed by acetyl-CoA carboxylase carboxyl transferase subunit alpha: NQ490_01325; acetyl-CoA carboxylase carboxyl transferase subunit beta: accD (NQ490_01330).
Fumarate <=> (S)-Malate. (S)-Malate <=> Fumarate + H2O (R01082, EC 4.2.1.2). Catalysed by fumarate hydratase subunit alpha: NQ490_01140; fumarate hydratase subunit beta: NQ490_01130.
Acetoacetyl-CoA <=> Acetyl-CoA. 2 Acetyl-CoA <=> CoA + Acetoacetyl-CoA (R00238, EC 2.3.1.9). Catalysed by acetyl-CoA C-acetyltransferase: NQ490_10955.
Acetyl-CoA <=> Pyruvate. 2 Reduced ferredoxin + Acetyl-CoA + CO2 + 2 H+ <=> 2 Oxidized ferredoxin + Pyruvate + CoA (R01196, EC 1.2.7.1). Catalysed by pyruvate-ferredoxin/flavodoxin oxidoreductase: nifJ (NQ490_07405).
Acetyl-CoA <=> Pyruvate. Pyruvate + CoA + Oxidized flavodoxin <=> Acetyl-CoA + CO2 + Reduced flavodoxin (R10866, EC 1.2.8.1). Catalysed by pyruvate-ferredoxin/flavodoxin oxidoreductase: nifJ.
Pyruvate <=> Phosphoenolpyruvate. ATP + Pyruvate + Orthophosphate <=> AMP + Phosphoenolpyruvate + Diphosphate (R00206, EC 2.7.9.1). Catalysed by pyruvate, orthophosphate dikinase: ppdK (NQ490_01970).
2-Oxoglutarate <=> Isocitrate. Isocitrate + NADP+ <=> 2-Oxoglutarate + CO2 + NADPH + H+ (R00267, EC 1.1.1.42). Catalysed by isocitrate dehydrogenase: NQ490_09520.
Oxaloacetate + Acetyl-CoA <=> Citrate. Citrate + CoA <=> Acetyl-CoA + H2O + Oxaloacetate (R00351, EC 2.3.3.5). Catalysed by 2-methylcitrate synthase: NQ490_05205, NQ490_09695.
Isocitrate <=> Oxalosuccinate. Isocitrate + NADP+ <=> Oxalosuccinate + NADPH + H+ (R01899, EC 1.1.1.42). Catalysed by isocitrate dehydrogenase: NQ490_09520.
Oxalosuccinate <=> 2-Oxoglutarate. Oxalosuccinate <=> 2-Oxoglutarate + CO2 (R00268, EC 1.1.1.42). Catalysed by isocitrate dehydrogenase: NQ490_09520.
2-Oxoglutarate <=> L-Glutamate. L-Glutamate + NADP+ + H2O <=> 2-Oxoglutarate + Ammonia + NADPH + H+ (R00248, EC 1.4.1.13, 1.4.1.4). Catalysed by glutamate dehydrogenase (NADP+): gdhA (NQ490_10355); glutamate synthase (NADPH) small chain: gltA (NQ490_07920), NQ490_09640, NQ490_13620.
Glycine <=> L-Serine. 5,10-Methylenetetrahydrofolate + Glycine + H2O <=> Tetrahydrofolate + L-Serine (R00945, EC 2.1.2.1). Catalysed by glycine hydroxymethyltransferase: NQ490_09670.
D-Glycerate <=> 2-Phospho-D-glycerate. D-Glycerate + ATP <=> 2-Phospho-D-glycerate + ADP (R08572, EC 2.7.1.165). Catalysed by glycerate 2-kinase: NQ490_09620, NQ490_10060.
(3S)-3-Hydroxyadipyl-CoA <=> 3-Oxoadipyl-CoA. (3S)-3-Hydroxyadipyl-CoA + NAD+ <=> 3-Oxoadipyl-CoA + NADH + H+ (R06941, EC 1.1.1.157). Catalysed by 3-hydroxybutyryl-CoA dehydrogenase: NQ490_10965.
Formate + Tetrahydrofolate <=> 10-Formyltetrahydrofolate. Tetrahydrofolate + Formate + ATP <=> ADP + Orthophosphate + 10-Formyltetrahydrofolate (R00943, EC 6.3.4.3). Catalysed by formate--tetrahydrofolate ligase: NQ490_01175.
10-Formyltetrahydrofolate <=> 5,10-Methenyltetrahydrofolate. 5,10-Methenyltetrahydrofolate + H2O <=> 10-Formyltetrahydrofolate + H+ (R01655, EC 3.5.4.9). Catalysed by methylenetetrahydrofolate dehydrogenase (NADP+) / methenyltetrahydrofolate cyclohydrolase: folD (NQ490_01630).
5,10-Methenyltetrahydrofolate <=> 5,10-Methylenetetrahydrofolate. 5,10-Methylenetetrahydrofolate + NADP+ <=> 5,10-Methenyltetrahydrofolate + NADPH (R01220, EC 1.5.1.5). Catalysed by methylenetetrahydrofolate dehydrogenase (NADP+) / methenyltetrahydrofolate cyclohydrolase: folD.
5,10-Methylenetetrahydrofolate <=> 5-Methyltetrahydrofolate. 5-Methyltetrahydrofolate + NAD+ <=> 5,10-Methylenetetrahydrofolate + NADH + H+ (R07168, EC 1.5.1.54). Catalysed by methylenetetrahydrofolate reductase (NADH): NQ490_00785.
L-Aspartate <=> 4-Phospho-L-aspartate. ATP + L-Aspartate <=> ADP + 4-Phospho-L-aspartate (R00480, EC 2.7.2.4). Catalysed by aspartate kinase: NQ490_01655.
4-Phospho-L-aspartate <=> L-Aspartate 4-semialdehyde. L-Aspartate 4-semialdehyde + Orthophosphate + NADP+ <=> 4-Phospho-L-aspartate + NADPH + H+ (R02291, EC 1.2.1.11). Catalysed by aspartate-semialdehyde dehydrogenase: asd (NQ490_14775).
L-Ribulose 5-phosphate <=> D-Xylulose 5-phosphate (R05850, EC 5.1.3.4). Catalysed by L-ribulose-5-phosphate 4-epimerase: NQ490_09275.
D-Galacturonate <=> D-Tagaturonate (R01983, EC 5.3.1.12). Catalysed by glucuronate isomerase: uxaC (NQ490_04905).
2-Dehydro-3-deoxy-D-gluconate <=> 2-Dehydro-3-deoxy-6-phospho-D-gluconate. ATP + 2-Dehydro-3-deoxy-D-gluconate <=> ADP + 2-Dehydro-3-deoxy-6-phospho-D-gluconate (R01541, EC 2.7.1.45). Catalysed by 2-dehydro-3-deoxygluconokinase: NQ490_08750, NQ490_11745.
D-Fructose 6-phosphate <=> D-Fructose 1,6-bisphosphate. ATP + D-Fructose 6-phosphate <=> ADP + D-Fructose 1,6-bisphosphate (R00756, EC 2.7.1.11). Catalysed by 6-phosphofructokinase 1: pfkA (NQ490_14470); ATP-dependent phosphofructokinase / diphosphate-dependent phosphofructokinase: NQ490_03860, NQ490_03865, NQ490_04745, NQ490_13490.
Oxaloacetate <=> Phosphoenolpyruvate. ATP + Oxaloacetate <=> ADP + Phosphoenolpyruvate + CO2 (R00341, EC 4.1.1.49). Catalysed by phosphoenolpyruvate carboxykinase (ATP): pckA (NQ490_05825).
Nitrite <=> Ammonia. Ammonia + 2 H2O + 6 Oxidized ferredoxin <=> Nitrite + 6 Reduced ferredoxin + 6 H+ (R00790, EC 1.7.7.1). Catalysed by ferredoxin-nitrite reductase: NQ490_06280.
Acetaldehyde <=> Acetate. Acetaldehyde + NAD+ + H2O <=> Acetate + NADH + H+ (R00710, EC 1.2.1.3). Catalysed by aldehyde dehydrogenase (NAD+): NQ490_04925.
Ethylene glycol <=> Glycolaldehyde. Ethylene glycol + NAD+ <=> Glycolaldehyde + NADH + H+ (R01781, EC 1.1.1.77). Catalysed by lactaldehyde reductase: fucO (NQ490_00080).
Pyruvate <=> Phosphoenolpyruvate. ATP + Pyruvate <=> ADP + Phosphoenolpyruvate (R00200, EC 2.7.1.40). Catalysed by pyruvate kinase: pyk (NQ490_00570).
Pyruvate <=> Acetyl-CoA. Acetyl-CoA + Formate <=> CoA + Pyruvate (R00212, EC 2.3.1.54). Catalysed by formate C-acetyltransferase: pflB (NQ490_03065).
(S)-3-Hydroxybutanoyl-CoA <=> Acetoacetyl-CoA. (S)-3-Hydroxybutanoyl-CoA + NADP+ <=> Acetoacetyl-CoA + NADPH + H+ (R01976, EC 1.1.1.157). Catalysed by 3-hydroxybutyryl-CoA dehydrogenase: NQ490_10965.
L-Glutamate <=> L-Glutamine. 2 L-Glutamate + 2 Oxidized ferredoxin <=> L-Glutamine + 2-Oxoglutarate + 2 Reduced ferredoxin + 2 H+ (R00021, EC 1.4.7.1). Catalysed by glutamate synthase (ferredoxin): gltB (NQ490_13625).
L-Glutamate <=> L-Glutamine. 2 L-Glutamate + NADP+ <=> L-Glutamine + 2-Oxoglutarate + NADPH + H+ (R00114, EC 1.4.1.13). Catalysed by glutamate synthase (NADPH) small chain: gltA, NQ490_09640, NQ490_13620.
L-Glutamate <=> L-Glutamyl-tRNA(Glu). tRNA(Glu) + L-Glutamate + ATP <=> L-Glutamyl-tRNA(Glu) + Diphosphate + AMP (R05578, EC 6.1.1.17). Catalysed by glutamyl-tRNA synthetase: gluQRS (NQ490_07515), gltX (NQ490_08705).
3-Phospho-D-glycerate <=> 3-Phosphonooxypyruvate. 3-Phospho-D-glycerate + NAD+ <=> 3-Phosphonooxypyruvate + NADH + H+ (R01513, EC 1.1.1.95). Catalysed by D-3-phosphoglycerate dehydrogenase / 2-oxoglutarate reductase: NQ490_11660.
Glycerone phosphate <=> Methylglyoxal. Glycerone phosphate <=> Methylglyoxal + Orthophosphate (R01016, EC 4.2.3.3). Catalysed by methylglyoxal synthase: mgsA (NQ490_03490), NQ490_04445.
D-Fructose 6-phosphate <=> D-Erythrose 4-phosphate. D-Fructose 6-phosphate + Orthophosphate <=> Acetyl phosphate + D-Erythrose 4-phosphate + H2O (R00761, EC 4.1.2.22). Catalysed by xylulose-5-phosphate/fructose-6-phosphate phosphoketolase: NQ490_09475.
D-Fructose 6-phosphate <=> D-Fructose 1,6-bisphosphate. Diphosphate + D-Fructose 6-phosphate <=> Orthophosphate + D-Fructose 1,6-bisphosphate (R00764, EC 2.7.1.90). Catalysed by ATP-dependent phosphofructokinase / diphosphate-dependent phosphofructokinase: NQ490_03860, NQ490_03865, NQ490_04745, NQ490_13490.
D-Ribose 5-phosphate <=> 5-Phospho-alpha-D-ribose 1-diphosphate. ATP + D-Ribose 5-phosphate <=> AMP + 5-Phospho-alpha-D-ribose 1-diphosphate (R01049, EC 2.7.6.1). Catalysed by ribose-phosphate pyrophosphokinase: NQ490_02560.
Glutaconyl-1-CoA <=> Crotonoyl-CoA. Glutaconyl-1-CoA <=> Crotonoyl-CoA + CO2 (R03028, EC 1.3.8.6, 7.2.4.5). Catalysed by carboxybiotin decarboxylase: NQ490_02770, NQ490_07440; glutaconyl-CoA/methylmalonyl-CoA decarboxylase subunit gamma: NQ490_00495.
L-Serine <=> O-Acetyl-L-serine. L-Serine + Acetyl-CoA <=> O-Acetyl-L-serine + CoA (R00586, EC 2.3.1.30). Catalysed by serine O-acetyltransferase: cysE (NQ490_01745).
Hydrogen sulfide + O-Acetyl-L-serine <=> Acetate + L-Cysteine. O-Acetyl-L-serine + Hydrogen sulfide <=> L-Cysteine + Acetate (R00897, EC 2.5.1.47). Catalysed by cysteine synthase: cysK (NQ490_05195).
L-Serine <=> 5,10-Methylenetetrahydromethanopterin. L-Serine + 5,6,7,8-Tetrahydromethanopterin <=> 5,10-Methylenetetrahydromethanopterin + Glycine + H2O (R09099, EC 2.1.2.1). Catalysed by glycine hydroxymethyltransferase: NQ490_09670.
2-Phospho-D-glycerate <=> 3-Phospho-D-glycerate (R01518, EC 5.4.2.12). Catalysed by 2,3-bisphosphoglycerate-independent phosphoglycerate mutase: gpmI (NQ490_03545).
alpha-D-Glucose 6-phosphate <=> beta-D-Fructose 6-phosphate (R02740, EC 5.3.1.9). Catalysed by glucose-6-phosphate isomerase: NQ490_00360.
L-Aspartate 4-semialdehyde <=> (2S,4S)-4-Hydroxy-2,3,4,5-tetrahydrodipicolinate. L-Aspartate 4-semialdehyde + Pyruvate <=> (2S,4S)-4-Hydroxy-2,3,4,5-tetrahydrodipicolinate + H2O (R10147, EC 4.3.3.7). Catalysed by 4-hydroxy-tetrahydrodipicolinate synthase: NQ490_09615, dapA (NQ490_14780).
Ammonia <=> L-Glutamine. ATP + L-Glutamate + Ammonia <=> ADP + Orthophosphate + L-Glutamine (R00253, EC 6.3.1.2). Catalysed by glutamine synthetase: NQ490_08650, NQ490_08655.
Thiosulfate <=> Sulfite. Thiosulfate + Cyanide ion <=> Sulfite + Thiocyanate (R01931, EC 2.8.1.1). Catalysed by thiosulfate sulfurtransferase: NQ490_05255.
UDP-glucose <=> UDP-glucuronate. UDP-glucose + H2O + 2 NAD+ <=> UDP-glucuronate + 2 NADH + 2 H+ (R00286, EC 1.1.1.22). Catalysed by UDPglucose 6-dehydrogenase: NQ490_08305.
(R)-Lactate <=> Pyruvate. (R)-Lactate + NAD+ <=> Pyruvate + NADH + H+ (R00704, EC 1.1.1.28). Catalysed by D-lactate dehydrogenase: NQ490_07950.
D-Fructose 1-phosphate <=> Glycerone phosphate. D-Fructose 1-phosphate <=> Glycerone phosphate + D-Glyceraldehyde (R02568, EC 4.1.2.13). Catalysed by fructose-bisphosphate aldolase, class II: NQ490_05465, fba.
alpha-D-Glucose <=> beta-D-Glucose (R01602, EC 5.1.3.3). Catalysed by aldose 1-epimerase: NQ490_02800.
D-Glucose 1-phosphate <=> alpha-D-Glucose 6-phosphate (R00959, EC 5.4.2.2). Catalysed by phosphoglucomutase: NQ490_00940, NQ490_08455.
Butanoyl-CoA <=> Crotonoyl-CoA. Butanoyl-CoA + FAD <=> FADH2 + Crotonoyl-CoA (R01175, EC 1.3.8.1). Catalysed by butyryl-CoA dehydrogenase: NQ490_10970.
Benzoyl phosphate <=> Benzoate. Benzoyl phosphate + H2O <=> Benzoate + Orthophosphate (R01421, EC 3.6.1.7). Catalysed by acylphosphatase: NQ490_07525.
D-Glucuronate <=> D-Fructuronate (R01482, EC 5.3.1.12). Catalysed by glucuronate isomerase: uxaC.
L-Homoserine <=> O-Phospho-L-homoserine. ATP + L-Homoserine <=> ADP + O-Phospho-L-homoserine (R01771, EC 2.7.1.39). Catalysed by homoserine kinase: thrB (NQ490_01660).
O-Phospho-L-homoserine <=> L-Threonine. O-Phospho-L-homoserine + H2O <=> L-Threonine + Orthophosphate (R01466, EC 4.2.3.1). Catalysed by threonine synthase: thrC (NQ490_14500).
L-Threonine <=> Glycine. L-Threonine <=> Glycine + Acetaldehyde (R00751, EC 4.1.2.48). Catalysed by threonine aldolase: NQ490_02840.
L-Homoserine <=> L-Aspartate 4-semialdehyde. L-Homoserine + NAD+ <=> L-Aspartate 4-semialdehyde + NADH + H+ (R01773, EC 1.1.1.3). Catalysed by homoserine dehydrogenase: NQ490_01665.
L-Homoserine <=> L-Aspartate 4-semialdehyde. L-Homoserine + NADP+ <=> L-Aspartate 4-semialdehyde + NADPH + H+ (R01775, EC 1.1.1.3). Catalysed by homoserine dehydrogenase: NQ490_01665.
L-Homoserine <=> O-Succinyl-L-homoserine. Succinyl-CoA + L-Homoserine <=> CoA + O-Succinyl-L-homoserine (R01777, EC 2.3.1.46). Catalysed by homoserine O-succinyltransferase/O-acetyltransferase: metA (NQ490_01165).
L-Rhamnulose <=> L-Rhamnulose 1-phosphate. ATP + L-Rhamnulose <=> ADP + L-Rhamnulose 1-phosphate (R03014, EC 2.7.1.5). Catalysed by rhamnulokinase: rhaB (NQ490_00095).
L-Rhamnulose 1-phosphate <=> (S)-Lactaldehyde + Glycerone phosphate. L-Rhamnulose 1-phosphate <=> Glycerone phosphate + (S)-Lactaldehyde (R02263, EC 4.1.2.19). Catalysed by rhamnulose-1-phosphate aldolase: rhaD (NQ490_00085).
D-Mannonate <=> D-Fructuronate. D-Mannonate + NAD+ <=> D-Fructuronate + NADH + H+ (R02454, EC 1.1.1.57). Catalysed by fructuronate reductase: NQ490_04780, NQ490_07475.
LL-2,6-Diaminoheptanedioate <=> meso-2,6-Diaminoheptanedioate (R02735, EC 5.1.1.7). Catalysed by diaminopimelate epimerase: dapF (NQ490_03520).
meso-2,6-Diaminoheptanedioate <=> L-Lysine. meso-2,6-Diaminoheptanedioate <=> L-Lysine + CO2 (R00451, EC 4.1.1.20). Catalysed by diaminopimelate decarboxylase: NQ490_14215.
D-Fructose <=> D-Fructose 1-phosphate. Protein N(pi)-phospho-L-histidine + D-Fructose <=> Protein histidine + D-Fructose 1-phosphate (R03232, EC 2.7.1.202). Catalysed by fructose PTS system EIIBC or EIIC component: NQ490_04060.
D-Allose 6-phosphate <=> D-Allulose 6-phosphate (R09030, EC 5.3.1.6). Catalysed by ribose 5-phosphate isomerase B: rpiB.
O-Phospho-L-serine <=> 3-Phosphonooxypyruvate. O-Phospho-L-serine + 2-Oxoglutarate <=> 3-Phosphonooxypyruvate + L-Glutamate (R04173, EC 2.6.1.52). Catalysed by phosphoserine aminotransferase: serC (NQ490_11665).
2,3,4,5-Tetrahydrodipicolinate <=> (2S,4S)-4-Hydroxy-2,3,4,5-tetrahydrodipicolinate. 2,3,4,5-Tetrahydrodipicolinate + NAD+ + H2O <=> (2S,4S)-4-Hydroxy-2,3,4,5-tetrahydrodipicolinate + NADH + H+ (R04198, EC 1.17.1.8). Catalysed by 4-hydroxy-tetrahydrodipicolinate reductase: dapB (NQ490_14785).
2,3,4,5-Tetrahydrodipicolinate <=> (2S,4S)-4-Hydroxy-2,3,4,5-tetrahydrodipicolinate. 2,3,4,5-Tetrahydrodipicolinate + NADP+ + H2O <=> (2S,4S)-4-Hydroxy-2,3,4,5-tetrahydrodipicolinate + NADPH + H+ (R04199, EC 1.17.1.8). Catalysed by 4-hydroxy-tetrahydrodipicolinate reductase: dapB.
N-Succinyl-LL-2,6-diaminoheptanedioate <=> N-Succinyl-2-L-amino-6-oxoheptanedioate. N-Succinyl-LL-2,6-diaminoheptanedioate + 2-Oxoglutarate <=> N-Succinyl-2-L-amino-6-oxoheptanedioate + L-Glutamate (R04475, EC 2.6.1.17). Catalysed by acetylornithine/N-succinyldiaminopimelate aminotransferase: NQ490_05875, NQ490_06910.
Chloroacetaldehyde <=> Chloroacetic acid. Chloroacetaldehyde + NAD+ + H2O <=> Chloroacetic acid + NADH + H+ (R05286, EC 1.2.1.3). Catalysed by aldehyde dehydrogenase (NAD+): NQ490_04925.
Chloroacetic acid <=> Glycolate. Chloroacetic acid + H2O <=> Glycolate + Hydrochloric acid (R05287, EC 3.8.1.2). Catalysed by 2-haloacid dehalogenase: NQ490_14385.
trans-3-Chloroallyl aldehyde <=> trans-3-Chloroacrylic acid. trans-3-Chloroallyl aldehyde + H2O <=> trans-3-Chloroacrylic acid + 2 H+ (R05237, EC 1.2.1.3). Catalysed by aldehyde dehydrogenase (NAD+): NQ490_04925.
cis-3-Chloroallyl aldehyde <=> cis-3-Chloroacrylic acid. cis-3-Chloroallyl aldehyde + H2O <=> cis-3-Chloroacrylic acid + 2 H+ (R05238, EC 1.2.1.3). Catalysed by aldehyde dehydrogenase (NAD+): NQ490_04925.
Phenylpropanoate <=> trans-Cinnamate. Phenylpropanoate + NAD+ <=> trans-Cinnamate + NADH + H+ (R02252, EC 1.3.1.31). Catalysed by 2-enoate reductase: NQ490_09500.
D-Mannonate <=> 2-Dehydro-3-deoxy-D-gluconate. D-Mannonate <=> 2-Dehydro-3-deoxy-D-gluconate + H2O (R05606, EC 4.2.1.8). Catalysed by mannonate dehydratase: uxuA (NQ490_04775), NQ490_07480.

## Modules complete in this genome
Pentose phosphate pathway, non-oxidative phase, fructose-6P => ribose-5P (M00007)
Phosphate acetyltransferase-acetate kinase pathway, acetyl-CoA => acetate (M00579)

## Related pathways
Glycolysis / Gluconeogenesis; Citrate cycle (TCA cycle); Pentose phosphate pathway; Fructose and mannose metabolism; Ascorbate and aldarate metabolism; Purine metabolism; Glycine, serine and threonine metabolism; Lysine biosynthesis; Lysine degradation; Tyrosine metabolism; Phenylalanine metabolism; Benzoate degradation; Pyruvate metabolism; Chloroalkane and chloroalkene degradation; Glyoxylate and dicarboxylate metabolism; Methane metabolism; Carbon fixation by Calvin cycle; Other carbon fixation pathways; Vitamin B6 metabolism; Nicotinate and nicotinamide metabolism; Nitrogen metabolism; Sulfur metabolism
